Clostridium scindens ATCC 35704 (cgj-tang/MAMBO_MCMC_run): Tyrosine, Tryptophan, and Phenylalanine Metabolism
Organism: [Clostridium] scindens ATCC 35704
13 reactions and 13 genes.
The model file names no subsystems; reactions are grouped by the subsystem or pathway that their identifiers have in BiGG, VMH, KEGG or MetaCyc, so a group may be only a fragment of its pathway.

1. 3-deoxy-D-arabino-heptulosonate 7-phosphate synthetase (DDPA), EC 4.1.2.15
   D-Erythrose 4-phosphate + H2O + Phosphoenolpyruvate => 2-Dehydro-3-deoxy-D-arabino-heptonate 7-phosphate + phosphate  (cytosol)
   Genes: 0000000.0.peg.1651

2. 3-dehydroquinate synthase (DHQS), EC 4.2.3.4
   2-Dehydro-3-deoxy-D-arabino-heptonate 7-phosphate => 3-Dehydroquinate + phosphate  (cytosol)
   Genes: 0000000.0.peg.1652

3. 3-dehydroquinate dehydratase, irreversible (DHQTi), EC 4.2.1.10
   3-Dehydroquinate => 3-Dehydroshikimate + H2O  (cytosol)
   Genes: 0000000.0.peg.1371

4. shikimate dehydrogenase (SHK3Dr), EC 1.1.1.25
   3-Dehydroshikimate + H+ + NADPH <=> NADP+ + Shikimate  (cytosol)
   Genes: 0000000.0.peg.1374

5. shikimate kinase (SHKK), EC 2.7.1.71
   ATP + Shikimate => ADP + H+ + Shikimate 5-phosphate  (cytosol)
   Genes: 411468.9.peg.1625 or 411468.9.peg.39

6. 3-phosphoshikimate 1-carboxyvinyltransferase (PSCVT), EC 2.5.1.19
   Phosphoenolpyruvate + Shikimate 5-phosphate <=> 5-O-(1-Carboxyvinyl)-3-phosphoshikimate + phosphate  (cytosol)
   Genes: 411468.9.peg.3315

7. chorismate synthase (CHORS), EC 4.2.3.5
   5-O-(1-Carboxyvinyl)-3-phosphoshikimate => chorismate + phosphate  (cytosol)
   Genes: 411468.9.peg.1417

8. chorismate mutase (CHORM), EC 5.4.99.5
   chorismate => Prephenate  (cytosol)
   Genes: 411468.9.peg.1359

9. prephenate dehydrogenase (PPND), EC 1.3.1.12
   NAD+ + Prephenate => 3-(4-hydroxyphenyl)pyruvate + CO2 + NADH  (cytosol)
   Genes: 411468.9.peg.3316

10. tyrosine transaminase (TYRTA), EC 2.6.1.5
   2-Oxoglutarate + L-tyrosine <=> 3-(4-hydroxyphenyl)pyruvate + L-glutamate(1-)  (cytosol)
   Genes: 0000000.0.peg.2073 and 0000000.0.peg.2074

11. phenylalanine transaminase (PHETA1), EC 2.6.1.58
   2-Oxoglutarate + L-phenylalanine <=> L-glutamate(1-) + keto-phenylpyruvate  (cytosol)
   Genes: 0000000.0.peg.2073 and 0000000.0.peg.2074

12. PrephenateNADP+ oxidoreductase(decarboxylating) (PPND2), EC 1.3.1.13
   NADP+ + Prephenate => 3-(4-hydroxyphenyl)pyruvate + CO2 + NADPH  (cytosol)
   Genes: 0000000.0.peg.3316

13. prephenate dehydratase (PPNDH), EC 4.2.1.51
   H+ + Prephenate => CO2 + H2O + keto-phenylpyruvate  (cytosol)
   Genes: 411468.9.peg.1359

Genes: 411468.9.peg.1359, 411468.9.peg.1417, 0000000.0.peg.1651, 0000000.0.peg.1652, 0000000.0.peg.1371, 0000000.0.peg.2073, 0000000.0.peg.2074, 411468.9.peg.3316, 0000000.0.peg.3316, 411468.9.peg.3315, 0000000.0.peg.1374, 411468.9.peg.1625, 411468.9.peg.39